Galactose metabolism in Desulfitobacterium hafniense (strain DCB-2 / DSM 10664)
Subsystem of Path2Models BMID000000141034, a genome-scale metabolic model of Desulfitobacterium hafniense (strain DCB-2 / DSM 10664). It holds 13 reactions and 13 genes.
The model assigns no subsystems; reactions are grouped by the KEGG pathway of their KEGG reaction, so a group may be only a fragment of its pathway. Arrows are two-way because the pipeline did not curate directions.

1. alpha-D-Glucose 1-phosphate 1,6-phosphomutase (MNXR34277_i), EC 5.4.2.10, 5.4.2.2, 5.4.2.5, 5.4.2.6, 5.4.2.8
   alpha-D-glucose 6-phosphate(2-) <-> alpha-D-glucose 1-phosphate(2-)  (intracellular)
   Genes: Dhaf_2815 or MetaCyc_GCV8_2879_MONOMER

2. UTP:alpha-D-glucose-1-phosphate uridylyltransferase (MNXR37123_i), EC 2.7.7.9
   H(+) + diphosphate(3-) + UDP-D-glucose(2-) <-> H(+) + UTP (3-) + alpha-D-glucose 1-phosphate(2-)  (intracellular)
   Genes: Dhaf_4514 or MetaCyc_GCV8_4599_MONOMER

3. UTP:D-Tagatose 6-phosphate 1-phosphotransferase (MNXR59464_i), EC 2.7.1.11
   2 H(+) + D-tagatose 1,6-bisphosphate + UDP <-> UTP (3-) + D-tagatofuranose 6-phosphate(2-)  (intracellular)
   Genes: Dhaf_2529 or Dhaf_2633 or Dhaf_2995

4. ATP:D-tagatose-6-phosphate 1-phosphotransferase (MNXR4173_i), EC 2.7.1.11, 2.7.1.144, 2.7.1.145, 2.7.1.56
   H(+) + D-tagatose 1,6-bisphosphate + ADP <-> ATP + D-tagatofuranose 6-phosphate(2-)  (intracellular)
   Genes: Dhaf_2529 or Dhaf_2633 or Dhaf_2995

5. CTP:D-Tagatose 6-phosphate 1-phosphotransferase (MNXR59463_i), EC 2.7.1.11
   2 H(+) + D-tagatose 1,6-bisphosphate + CDP <-> CTP(3-) + D-tagatofuranose 6-phosphate(2-)  (intracellular)
   Genes: Dhaf_2529 or Dhaf_2633 or Dhaf_2995

6. ITP:D-Tagatose 6-phosphate 1-phosphotransferase (MNXR59465_i), EC 2.7.1.11
   2 H(+) + D-tagatose 1,6-bisphosphate + IDP <-> ITP(3-) + D-tagatofuranose 6-phosphate(2-)  (intracellular)
   Genes: Dhaf_2529 or Dhaf_2633 or Dhaf_2995

7. D-Galactose 6-phosphate ketol-isomerase (MNXR55526_i), EC 5.3.1.26
   D-tagatofuranose 6-phosphate(2-) <-> D-galactose 6-phosphate  (intracellular)
   Genes: MetaCyc_GCV8_4914_MONOMER

8. Lactose 6-phosphate 6-phosphogalactohydrolase (MNXR59466_i), EC 3.2.1.85
   H2O + lactose 6-phosphate <-> beta-D-glucose + D-galactose 6-phosphate  (intracellular)

9. ATP:alpha-D-glucose 6-phosphotransferase (MNXR14890_i), EC 2.7.1.1, 2.7.1.2
   H(+) + alpha-D-glucose 6-phosphate(2-) + ADP <-> ATP + alpha-D-glucose  (intracellular)
   Genes: Dhaf_3171

10. alpha-D-Glucose 6-phosphate phosphohydrolase (MNXR14892_i), EC 3.1.3.9
   H2O + alpha-D-glucose 6-phosphate(2-) <-> phosphate + alpha-D-glucose  (intracellular)
   Genes: Dhaf_3171

11. UDP-glucose 4-epimerase (MNXR55998_i), EC 5.1.3.2
   UDP-D-glucose(2-) <-> UDP-alpha-D-galactose  (intracellular)
   Genes: Dhaf_4455 or MetaCyc_GCV8_4540_MONOMER or MetaCyc_GCV8_4587_MONOMER

12. UDP-D-galactopyranose furanomutase (MNXR55999_i), EC 5.4.99.9
   UDP-alpha-D-galactose <-> UDP-alpha-D-galactofuranose  (intracellular)

13. D-tagatose 1,6-bisphosphate D-glyceraldehyde-3-phosphate-lyase (glycerone-phosphate-forming) (MNXR5031_i), EC 4.1.2.40
   D-tagatose 1,6-bisphosphate <-> D-glyceraldehyde 3-phosphate + glycerone phosphate  (intracellular)
   Genes: MetaCyc_GCV8_4925_MONOMER